# De Novo Triacylglycerol Biosynthesis TG(18:3(9Z,12Z,15Z)/16:0/18:4(6Z,9Z,12Z,15Z)) (SMP0025636, PW026511)

Organism: Homo sapiens
Category: Metabolite Pathway / Metabolic

## Summary
A triglyceride (TG, triacylglycerol, TAG, or triacylglyceride) is an ester derived from glycerol and three fatty acids. Triglycerides are the main constituents of body fat in humans and other animals, as well as vegetable fat. They are also present in the blood to enable the bidirectional transference of adipose fat and blood glucose from the liver, and are a major component of human skin oils. (Wikipedia) De novo biosynthesis of triglycerides is also known as the phosphatidic acid pathway, and it is mainly associated with the liver and adipose tissue. All membrane-localized enzymes are coloured dark green in the image. First, dihydroxyacetone phosphate (or glycerone phosphate) from glycolysis is used by the cytosolic enzyme glycerol-3-phosphate dehydrogenase [NAD(+)] to synthesize sn-glycerol 3-phosphate. Second, the mitochondrial outer membrane enzyme glycerol-3-phosphate acyltransferase esterifies an acyl-group to the sn-1 position of sn-glycerol 3-phosphate to form 1-acyl-sn-glycerol 3-phosphate (lysophosphatidic acid or LPA). The next three steps are localized to the endoplasmic reticulum membrane. The enzyme 1-acyl-sn-glycerol-3-phosphate acyltransferase converts LPA into phosphatidic acid (1,2-diacyl-sn-glycerol 3-phosphate) by esterifying an acyl-group to the sn-2 position of the glycerol backbone. Next, magnesium-dependent phosphatidate phosphatase catalyzes the conversion of phosphatidic acid into diacylglycerol. Last, the enzyme diacylglycerol O-acyltransferase synthesizes triacylglycerol from diacylglycerol and a fatty acyl-CoA.

## Proteins
Glycerol-3-phosphate acyltransferase 1, mitochondrial (GPAM, Q9HCL2); Glycerol-3-phosphate dehydrogenase [NAD(+)], cytoplasmic (GPD1, P21695); 1-acyl-sn-glycerol-3-phosphate acyltransferase alpha (AGPAT1, Q99943); Diacylglycerol O-acyltransferase 1 (DGAT1, O75907); Phosphatidate phosphatase LPIN1 (LPIN1, Q14693)

## Metabolites
Coenzyme A; DG(18:3(9Z,12Z,15Z)/16:0/0:0); Dihydroxyacetone phosphate; Glycerol 3-phosphate; Hydrogen Ion; LPA(18:3(9Z,12Z,15Z)/0:0); NAD; NADH; PA(18:3(9Z,12Z,15Z)/16:0); Palmityl-CoA; Phosphate; Stearidonoyl-CoA; TG(18:3(9Z,12Z,15Z)/16:0/18:4(6Z,9Z,12Z,15Z)); Water; alpha-Linolenoyl-CoA

## Reactions and transport
1. NADH + Dihydroxyacetone phosphate + Hydrogen Ion => NAD + Glycerol 3-phosphate; catalyst: Glycerol-3-phosphate dehydrogenase [NAD(+)], cytoplasmic (GPD1)
2. alpha-Linolenoyl-CoA + Glycerol 3-phosphate => Coenzyme A + LPA(18:3(9Z,12Z,15Z)/0:0); catalyst: Glycerol-3-phosphate acyltransferase 1, mitochondrial (GPAM)
3. Palmityl-CoA + LPA(18:3(9Z,12Z,15Z)/0:0) => Coenzyme A + PA(18:3(9Z,12Z,15Z)/16:0); catalyst: 1-acyl-sn-glycerol-3-phosphate acyltransferase alpha (AGPAT1)
4. Water + PA(18:3(9Z,12Z,15Z)/16:0) => DG(18:3(9Z,12Z,15Z)/16:0/0:0) + Phosphate; catalyst: Phosphatidate phosphatase LPIN1 (LPIN1)
5. DG(18:3(9Z,12Z,15Z)/16:0/0:0) + Stearidonoyl-CoA => Coenzyme A + TG(18:3(9Z,12Z,15Z)/16:0/18:4(6Z,9Z,12Z,15Z)); catalyst: Diacylglycerol O-acyltransferase 1 (DGAT1)

## Linked pathways
Glycolysis via Dihydroxyacetone phosphate

## References
PMID 18238778, PMID 21873652, PMID 16214399, PMID 8944226, PMID 24549054, PMID 7772607, PMID 14702039, PMID 17974005